Carbon fixation in photosynthetic organisms in Lactiplantibacillus plantarum
Subsystem of Lactobacillus plantarum strain P31 (Tjmoutinho/Lactobacillus), a genome-scale metabolic model of Lactiplantibacillus plantarum. It holds 4 reactions and 7 genes.
The model file names no subsystems; reactions are grouped by the subsystem or pathway that their identifiers have in BiGG, VMH, KEGG or MetaCyc, so a group may be only a fragment of its pathway.

- Sedoheptulose 1,7-bisphosphate <=> Glycerone-phosphate + D-Erythrose4-phosphate in the cytosol. Sedoheptulose 1,7-bisphosphate D-glyceraldehyde-3-phosphate-lyase (EC 4.1.2.-, 4.1.2.13), encoded by 1590_._328_._peg_._2483.
- D-fructose-6-phosphate + Glyceraldehyde3-phosphate <=> D-Xylulose5-phosphate + D-Erythrose4-phosphate in the cytosol. D-Fructose 6-phosphate:D-glyceraldehyde-3-phosphate glycolaldehyde transferase (EC 2.2.1.1), encoded by 1590_._328_._peg_._1463 or 1590_._328_._peg_._1464 or 1590_._328_._peg_._298.
- H2O + Sedoheptulose 1,7-bisphosphate => Phosphate + Sedoheptulose7-phosphate in the cytosol. Sedoheptulose 1,7-bisphosphate 1-phosphohydrolase (EC 3.1.3.11, 3.1.3.37), encoded by 1590_._328_._peg_._2886.
- Phosphate + D-fructose-6-phosphate => H2O + Acetylphosphate + D-Erythrose4-phosphate in the cytosol. D-fructose-6-phosphate D-erythrose-4-phosphate-lyase (adding phosphate; acetyl-phosphate-forming) (EC 4.1.2.22), encoded by 1590_._328_._peg_._1858 or 1590_._328_._peg_._285.

Genes: 1590_._328_._peg_._2483, 1590_._328_._peg_._2886, 1590_._328_._peg_._1858, 1590_._328_._peg_._285, 1590_._328_._peg_._1463, 1590_._328_._peg_._1464, 1590_._328_._peg_._298